One subsystem of AGORA2 Escherichia coli O104 H4 str Ec11 9990, a genome-scale metabolic model of Escherichia coli O104 H4 str Ec11 9990, version 2.01: 7 reactions and 6 genes.

reaction | equation | compartment | EC | gene rule | PMID
carbamate hydro-lyase | Cyanate + Water => Carbamate | cytosol | 4.2.1.104 | WP_000616241.1 or AK816_RS21635 | -
carbamate hydro-lyase | Carbamate + 2 proton <=> Carbon dioxide + Ammonium | cytosol | 4.2.1.104 | WP_000616241.1 or AK816_RS21635 | -
Cyanate C-N-lyase | Cyanate + proton + Bicarbonate <=> Carbamate + Carbon dioxide | cytosol | - | WP_000616241.1 or AK816_RS21635 | -
NADH:hydroxylamine oxidoreductase | Water + Nicotinamide adenine dinucleotide + Ammonium <=> 2 proton + Hydroxylamine + Nicotinamide adenine dinucleotide - reduced | cytosol | - | AK816_RS24525 or WP_000458817.1 | -
nitric oxide dioxygenase | Nicotinamide adenine dinucleotide - reduced + 2 Nitric oxide + 2 O2 => proton + Nicotinamide adenine dinucleotide + 2 Nitrate | cytosol | 1.14.12.17 | 1240760.3.1794_88.peg | -
nitric oxide dioxygenase | Nicotinamide adenine dinucleotide phosphate - reduced + 2 Nitric oxide + 2 O2 => proton + Nicotinamide adenine dinucleotide phosphate + 2 Nitrate | cytosol | 1.14.12.17 | 1240760.3.1794_88.peg | -
Ureidoglycolate hydrolase | Water + 2 proton + (-)-Ureidoglycolate => Carbon dioxide + glyoxylate + 2 Ammonium | cytosol | 3.5.3.19 | AK816_RS22455 | -

Genes: WP_000616241.1, AK816_RS21635, AK816_RS24525, WP_000458817.1, 1240760.3.1794_88.peg, AK816_RS22455

Subsystem: Nitrogen metabolism